Lipopolysaccharide biosynthesis in Ralstonia mannitolilytica
Subsystem of 105219.63 (emmamglass/ProbioticsAndWomensHealth), a genome-scale metabolic model of Ralstonia mannitolilytica. It holds 17 reactions and 26 genes.
The model file names no subsystems; reactions are grouped by the subsystem or pathway that their identifiers have in BiGG, VMH, KEGG or MetaCyc, so a group may be only a fragment of its pathway.
The model names genes by KEGG entries, such as des:DSOUD_2293. These are probably homologs, not this organism's own genes.

1. Udp-2,3-Diacylglucosamine Pyrophosphatase, EC 3.6.1.54
   UDP-2,3-bis(3-hydroxytetradecanoyl)glucosamine + H2O → Lipid X + 2 H+ + UMP  (cytosol)
   Genes: des:DSOUD_2293 or rmn:TK49_09905

2. Udp-2,3-Bis(3-Hydroxytetradecanoyl)Glucosamine:2,3-Bis-(3-Hydroxytetradecanoyl)-Alpha-D-Glucosaminyl-1-Phosphate 2,3-Bis(3-Hydroxytetradecanoyl)-Glucosaminyltransferase, EC 2.4.1.182
   UDP-2,3-bis(3-hydroxytetradecanoyl)glucosamine + Lipid X ⇌ Lipid A disaccharide + UDP  (cytosol)
   Genes: rmn:TK49_11220 or bacc:BRDCF_p905

3. Lipid-A 4'-Kinase, EC 2.7.1.130
   Lipid A disaccharide + ATP ⇌ Lipid IV(A) + ADP + H+  (cytosol)
   Genes: paeu:BN889_03330 or neu:NE2164 or rmn:TK49_15890

4. Cmp-3-Deoxy-D-Manno-Oct-2-Ulosonate:Lipid Iva 3-Deoxy-D-Manno-Oct-2-Ulosonate Transferase, EC 2.4.99.12
   CMP-KDO + Lipid IV(A) ⇌ KDO-lipid IV(A) + CMP + H+  (cytosol)
   Genes: hhl:Halha_2401 or rmn:TK49_07540

5. Cmp-3-Deoxy-D-Manno-Oct-2-Ulosonate:(Kdo)-Lipid Iva 3-Deoxy-D-Manno-Oct-2-Ulosonate Transferase, EC 2.4.99.13
   CMP-KDO + KDO-lipid IV(A) ⇌ kdo2-lipid iva + CMP + H+  (cytosol)
   Genes: hhl:Halha_2401 or rmn:TK49_07540

6. LAUROYLACYLTRAN-RXN, EC 2.3.1.-, 2.3.1.241
   kdo2-lipid iva + Dodecanoyl-ACP ⇌ Lauroyl-KDO2-lipid IV(A) + ACP  (cytosol)
   Genes: rmn:TK49_16955 or rmn:TK49_03765 or rmn:TK49_03770 or glo:Glov_2207

7. (R)-3-Hydroxytetradecanoly-[Acyl-Carrier-Protein]:Udp-N-Acetyl-Glucosamine 3-O-(3-Hydroxytetradecanoyl)Transferase, EC 2.3.1.129
   UDP-N-acetylglucosamine + H+ + HMA ⇌ UDP-3-O-(beta-hydroxymyristoyl)-N-acetylglucosamine + ACP  (cytosol)
   Genes: rmn:TK49_11215

8. LpxC deacetylase, EC 3.5.1.108
   H2O + UDP-3-O-(beta-hydroxymyristoyl)-N-acetylglucosamine ⇌ Acetate + UDP-3-O-(beta-hydroxymyristoyl)-D-glucosamine  (cytosol)
   Genes: rmn:TK49_06215 or bhp:BHAMNSH16_10135

9. (3R)-3-Hydroxymyristoyl-[Acyl-Carrier Protein]:Udp-3-O-[(3R)-3-Hydroxymyristoyl]-Alpha-D-Glucosamine N-Acetyltransferase, EC 2.3.1.191
   UDP-2,3-bis(3-hydroxytetradecanoyl)glucosamine + ACP ⇌ UDP-3-O-(beta-hydroxymyristoyl)-D-glucosamine + HMA  (cytosol)
   Genes: rmn:TK49_11205

10. 2-Dehydro-3-deoxy-D-octonate-8-phosphate, EC 2.5.1.55, 4.1.2.16
   D-Arabinose5-phosphate + H2O + Phosphoenolpyruvate → Phosphate + 3-Deoxy-D-manno-octulosonate8-phosphate  (cytosol)
   Genes: rmn:TK49_09755

11. 3-Deoxy-Manno-Octulosonate-8-Phosphatase, EC 3.1.3.45
   3-Deoxy-D-manno-octulosonate8-phosphate + H2O → KDO + Phosphate  (cytosol)
   Genes: rmn:TK49_05120

12. CTP:3-deoxy-D-manno-octulosonate cytidylyltransferase, EC 2.7.7.38
   CTP + KDO → CMP-KDO + PPi + H+  (cytosol)
   Genes: rmn:TK49_15900

13. D-Glycero-Alpha-D-Manno-Heptose 1,7-Bisphosphate 7-Phosphohydrolase, EC 3.1.3.83
   (5R)-5-[(1R)-1-hydroxy-2-(phosphonatooxy)ethyl]-1-O-phosphonato-alpha-D-lyxopyranose + H2O ⇌ 1-O-phosphonato-D-glycero-alpha-D-manno-heptopyranose + Phosphate  (cytosol)
   Genes: rmn:TK49_18680 or rmn:TK49_05695

14. D-glycero-D-manno-heptose 7-phosphate kinase, EC 2.7.1.167
   D-Glycero-D-manno-heptose7-phosphate + ATP ⇌ ADP + H+ + D-Glycero-D-manno-heptose1-7-bisphosphate  (cytosol)
   Genes: rpi:Rpic_0784 or mpa:MAP_3252

15. D-Glycero-Beta-D-Manno-Heptose 1,7-Bisphosphate 7-Phosphohydrolase, EC 3.1.3.82
   D-Glycero-D-manno-heptose1-7-bisphosphate + H2O ⇌ D-Glycero-D-manno-heptose1-phosphate + Phosphate  (cytosol)
   Genes: rmn:TK49_18680 or rmn:TK49_05695

16. D-glycero-D-manno-hepose 1-phosphate adenyltransferase, EC 2.7.7.70
   ATP + D-Glycero-D-manno-heptose1-phosphate → PPi + ADP-D-glycero-D-manno-heptose  (cytosol)
   Genes: rpf:Rpic12D_0171 or mpa:MAP_3252

17. ADP-D-glycero-D-manno-heptose 6-epimerase, EC 5.1.3.20
   ADP-D-glycero-D-manno-heptose ⇌ ADP-L-glycero-D-manno-heptose  (cytosol)
   Genes: rmn:TK49_08840

Genes: des:DSOUD_2293, rmn:TK49_09905, rmn:TK49_05120, rmn:TK49_11215, rmn:TK49_09755, paeu:BN889_03330, neu:NE2164, rmn:TK49_15890, hhl:Halha_2401, rmn:TK49_07540, rmn:TK49_11205, rmn:TK49_16955, rmn:TK49_03765, rmn:TK49_03770, glo:Glov_2207, rmn:TK49_15900, rmn:TK49_18680, rmn:TK49_05695, rmn:TK49_06215, bhp:BHAMNSH16_10135, rmn:TK49_08840, rmn:TK49_11220, bacc:BRDCF_p905, rpi:Rpic_0784, mpa:MAP_3252, rpf:Rpic12D_0171